EMBL GEMs Nosocomiicoccus massiliensis NP2: Pentose phosphate pathway
Organism: Nosocomiicoccus massiliensis NP2
7 reactions and 5 genes.
The model file names no subsystems; reactions are grouped by the subsystem or pathway that their identifiers have in BiGG, VMH, KEGG or MetaCyc, so a group may be only a fragment of its pathway.

1. Ribose-5-phosphate isomerase (RPI), EC 5.3.1.6
   Alpha-D-Ribose 5-phosphate ⇌ D-Ribulose 5-phosphate  (cytosol)
   Genes: WP_040928306.1

2. Ribulose 5-phosphate 3-epimerase (RPE), EC 5.1.3.1
   D-Ribulose 5-phosphate ⇌ D-Xylulose 5-phosphate  (cytosol)
   Genes: WP_040929213.1

3. Transketolase (TKT1), EC 2.2.1.1
   Alpha-D-Ribose 5-phosphate + D-Xylulose 5-phosphate ⇌ Glyceraldehyde 3-phosphate + Sedoheptulose 7-phosphate  (cytosol)
   Genes: WP_040928830.1

4. Transaldolase (TALA), EC 2.2.1.2
   Glyceraldehyde 3-phosphate + Sedoheptulose 7-phosphate ⇌ D-Erythrose 4-phosphate + D-Fructose 6-phosphate  (cytosol)
   Genes: WP_040928315.1

5. Sedoheptulose 1,7-bisphosphate D-glyceraldehyde-3-phosphate-lyase (FBA3), EC 4.1.2.13
   Sedoheptulose 1,7-bisphosphate ⇌ Dihydroxyacetone phosphate + D-Erythrose 4-phosphate  (cytosol)

6. Transketolase (TKT2), EC 2.2.1.1
   D-Erythrose 4-phosphate + D-Xylulose 5-phosphate ⇌ D-Fructose 6-phosphate + Glyceraldehyde 3-phosphate  (cytosol)
   Genes: WP_040928830.1

7. Phosphofructokinase (s7p) (PFK_3), EC 2.7.1.11
   ATP + Sedoheptulose 7-phosphate → ADP + H+ + Sedoheptulose 1,7-bisphosphate  (cytosol)
   Genes: WP_040928721.1